gluconeogenesis I in Lancefieldella rimae ATCC 49626
Subsystem of Generated by homology with MetaCyc database (JunGeng/Microbiota-D3), a genome-scale metabolic model of Lancefieldella rimae ATCC 49626. It holds 6 reactions and 7 genes.

1. fructose-bisphosphate aldolase;fructose-1,6-bisphosphate aldolase;D-fructose-1,6-bisphosphate D-glyceraldehyde-3-phosphate-lyase (glycerone-phosphate-forming);fructose bisphosphate aldolase;D-fructose 1,6-bisphosphate aldolase (F16ALDOLASE-RXN), EC 4.1.2.13
   beta-D-fructose 1,6-bisphosphate ⇌ glycerone phosphate + D-glyceraldehyde 3-phosphate  (system)
   Genes: fba [WP_003150354.1]

2. triose phosphate isomerase;D-glyceraldehyde-3-phosphate aldose-ketose-isomerase;triosephosphate isomerase;triose-phosphate isomerase (TRIOSEPISOMERIZATION-RXN), EC 5.3.1.1
   D-glyceraldehyde 3-phosphate ⇌ glycerone phosphate  (system)
   Genes: ATORI0001_RS04350 [WP_003149339.1] or ATORI0001_RS07325 [WP_003150508.1] or tpiA [WP_003150532.1]

3. glyceraldehyde-3-phosphate dehydrogenase;NAD-dependent glyceraldehyde-3-phosphate dehydrogenase;NAD+-dependent glyceraldehyde-3-phosphate dehydrogenase;glyceraldehyde 3-phosphate dehydrogenase (GAPOXNPHOSPHN-RXN), EC 1.2.1.12
   D-glyceraldehyde 3-phosphate + NAD+ + phosphate ⇌ 3-phospho-D-glyceroyl-phosphate + NADH + H+  (system)
   Genes: gap [WP_003150514.1]

4. phosphoglycerate kinase;3-phosphoglycerate kinase (PHOSGLYPHOS-RXN), EC 2.7.2.3
   ATP + 3-phospho-D-glycerate ⇌ ADP + 3-phospho-D-glyceroyl-phosphate  (system)
   Genes: ATORI0001_RS07325 [WP_003150508.1]

5. enolase;phosphoglycerate enolase;phosphopyruvate hydratase (2PGADEHYDRAT-RXN), EC 4.2.1.11
   2-phospho-D-glycerate ⇌ phosphoenolpyruvate + H2O  (system)
   Genes: eno [WP_003150622.1]

6. phosphohexose isomerase;phosphoglucose isomerase;glucose-6-phosphate isomerase;Glucose-6-phosphate isomerase;glucose 6-phosphate isomerase (PGLUCISOM-RXN), EC 5.3.1.9
   D-glucose-6-phosphate ⇌ beta-D-fructofuranose 6-phosphate  (system)
   Genes: pgi [WP_003149537.1]

Genes: gap, fba, eno, ATORI0001_RS04350, ATORI0001_RS07325, tpiA, pgi